bit25955-sup-0003-suppdata-s3 (SifIngi/adipic_acid_cell_factory_design): Threonine and Lysine Metabolism
Organism: an organism or community that the file does not name
19 reactions and 10 genes.

1. 4-Hydroxy-L-threonine synthase, EC 4.2.3.1
   H2O + O-Phospho-4-hydroxy-L-threonine => Phosphate + 4-Hydroxy-L-threonine  (cytoplasm)
   Genes: CTRG_05518

2. 2-aminoadipate transaminase, EC 2.6.1.39
   2-Oxoadipate + L-Glutamate <=> L-2-Aminoadipate + 2-Oxoglutarate  (cytoplasm)

3. L-aminoadipate-semialdehyde dehydrogenase (NADPH), EC 1.2.1.31, 2.7.8.-
   H+ + NADPH + L-2-Aminoadipate + ATP => NADP+ + L-2-Aminoadipate 6-semialdehyde + AMP + Diphosphate  (cytoplasm)
   Genes: CTRG_04682 and CTRG_00546

4. saccharopine dehydrogenase (NADP, L-glutamate forming), EC 1.5.1.10
   H+ + NADPH + L-2-Aminoadipate 6-semialdehyde + L-Glutamate <=> H2O + NADP+ + L-Saccharopine  (cytoplasm)
   Genes: CTRG_05710

5. saccharopine dehydrogenase (NAD, L-lysine forming), EC 1.5.1.7
   H2O + NAD+ + L-Saccharopine <=> H+ + NADH + 2-Oxoglutarate + L-Lysine  (cytoplasm)
   Genes: CTRG_03875

6. L-aminoadipate-semialdehyde dehydrogenase (NADH), EC 1.2.1.31, 2.7.8.-
   H+ + NADH + L-2-Aminoadipate + ATP => NAD+ + L-2-Aminoadipate 6-semialdehyde + AMP + Diphosphate  (cytoplasm)
   Genes: CTRG_04682 and CTRG_00546

7. 2-methylcitrate dehydratase, mitochondrial
   2-Hydroxybutane-1,2,4-tricarboxylate <=> H2O + But-1-ene-1,2,4-tricarboxylate  (mitochondrion)
   Genes: CTRG_03911

8. homoacontinate hydratase, mitochondrial, EC 4.2.1.36
   H2O + But-1-ene-1,2,4-tricarboxylate <=> Homoisocitrate  (mitochondrion)
   Genes: CTRG_03911

9. homoisocitrate dehydrogenase, EC 1.1.1.87
   NAD+ + Homoisocitrate <=> H+ + NADH + Oxaloglutarate  (mitochondrion)
   Genes: CTRG_00945

10. non-enzymatic reaction, EC 1.1.1.286, 1.1.1.87
   H+ + Oxaloglutarate <=> 2-Oxoadipate + CO2  (mitochondrion)

11. L-allo-Threonine Aldolase, EC 4.1.2.5
   L-Allo-threonine => Acetaldehyde + Glycine  (cytoplasm)
   Genes: CTRG_00533 or CTRG_03338

12. glycine C-acetyltransferase (irreversible), EC 2.3.1.29
   CoA + L-2-Amino-3-oxobutanoate <=> Acetyl-CoA + Glycine  (cytoplasm)

13. L-threonine deaminase, mitochondrial, EC 4.3.1.19
   L-Threonine => 2-Oxobutanoate + Ammonium  (mitochondrion)
   Genes: CTRG_01490

14. 2-Oxobutanoate dehydrogenase, EC 2.3.1.54
   2-Oxobutanoate + NAD+ + CoA => NADH + CO2 + Propanoyl-CoA  (mitochondrion)

15. threonine synthase, EC 4.2.3.1
   H2O + O-Phospho-L-homoserine => Phosphate + L-Threonine  (cytoplasm)
   Genes: CTRG_05518

16. Threonine aldolase, EC 4.1.2.5
   L-Threonine => Acetaldehyde + Glycine  (cytoplasm)
   Genes: CTRG_00533 or CTRG_03338

17. L-threonine deaminase, EC 4.3.1.19
   L-Threonine => 2-Oxobutanoate + Ammonium  (cytoplasm)
   Genes: CTRG_01490

18. L-threonine dehydrogenase, EC 1.1.1.103
   NAD+ + L-Threonine <=> H+ + NADH + L-2-Amino-3-oxobutanoate  (cytoplasm)

19. L-2-amino-3-oxobutanoate decarboxylation (spontaneous), EC 1.1.1.381
   H+ + L-2-Amino-3-oxobutanoate => CO2 + Aminoacetone  (cytoplasm)